One subsystem of Rectum.out.p_ctg.gfa.seq.fa.len.circular.fa.058 (ParkinsonLab/ChickenGIT_modeling), a genome-scale metabolic model of an organism or community that the file does not name: 3 reactions and 1 gene.

1. Deoxyguanosine:orthophosphate ribosyltransferase, EC 2.4.2.2, 2.4.2.4
   Phosphate + Deoxyguanosine ⇌ deoxyribose-1-phosphate + Guanine  (cytosol)
   Genes: Rectum_out_p_ctg_gfa_seq_fa_len_circular_231284_232483

2. deoxyuridine:orthophosphate 2-deoxy-D-ribosyltransferase, EC 2.4.2.2, 2.4.2.4
   Phosphate + Deoxyuridine ⇌ Uracil + deoxyribose-1-phosphate  (cytosol)
   Genes: Rectum_out_p_ctg_gfa_seq_fa_len_circular_231284_232483

3. Deoxyinosine:orthophosphate ribosyltransferase, EC 2.4.2.2, 2.4.2.4
   Phosphate + Deoxyinosine ⇌ deoxyribose-1-phosphate + HYXN  (cytosol)
   Genes: Rectum_out_p_ctg_gfa_seq_fa_len_circular_231284_232483

Subsystem: adenine and adenosine salvage I